# Cardiolipin Biosynthesis CL(i-15:0/i-16:0/18:0/i-18:0) (SMP0448379)

Organism: Homo sapiens
Category: Metabolite Pathway / Metabolic

## Summary
Cardiolipin (CL) is an important component of the inner mitochondrial membrane where it constitutes about 20% of the total lipid composition. It is essential for the optimal function of numerous enzymes that are involved in mitochondrial energy metabolism (Wikipedia). Cardiolipin biosynthesis occurs mainly in the mitochondria, but there also exists an alternative synthesis route for CDP-diacylglycerol that takes place in the endoplasmic reticulum. This second route may supplement this pathway. All membrane-localized enzymes are coloured dark green in the image. First, dihydroxyacetone phosphate (or glycerone phosphate) from glycolysis is used by the cytosolic enzyme glycerol-3-phosphate dehydrogenase [NAD(+)] to synthesize sn-glycerol 3-phosphate. Second, the mitochondrial outer membrane enzyme glycerol-3-phosphate acyltransferase esterifies an acyl-group to the sn-1 position of sn-glycerol 3-phosphate to form 1-acyl-sn-glycerol 3-phosphate (lysophosphatidic acid or LPA). Third, the enzyme 1-acyl-sn-glycerol-3-phosphate acyltransferase converts LPA into phosphatidic acid (PA or 1,2-diacyl-sn-glycerol 3-phosphate) by esterifying an acyl-group to the sn-2 position of the glycerol backbone. PA is then transferred to the inner mitochondrial membrane to continue cardiolipin synthesis. Fourth, magnesium-dependent phosphatidate cytidylyltransferase catalyzes the conversion of PA into CDP-diacylglycerol. Fifth, CDP-diacylglycerol--glycerol-3-phosphate 3-phosphatidyltransferase synthesizes phosphatidylglycerophosphate (PGP). Sixth, phosphatidylglycerophosphatase and protein-tyrosine phosphatase dephosphorylates PGP to form phosphatidylglycerol (PG). Last, cardiolipin synthase catalyzes the synthesis of cardiolipin by transferring a phosphatidyl group from a second CDP-diacylglycerol to PG. It requires a divalent metal cation cofactor.

## References
PMID 16678169, PMID 21173190, PMID 22409430, PMID 16460752, PMID 24549054, PMID 7772607, PMID 14702039, PMID 17974005